AGORA2 Streptococcus pneumoniae GA19923: Glutamate metabolism
Organism: Streptococcus pneumoniae GA19923
6 reactions and 5 genes.

- D-Glutamate ⇌ L-glutamate in the cytosol. glutamate racemase (EC 5.1.1.3), encoded by 760801.3.1760.peg.
- 2-Oxoglutarate + L-alanine ⇌ L-glutamate + Pyruvate in the cytosol. L-Alanine Transaminase (EC 2.6.1.2), encoded by 760801.3.1909.peg.
- ATP + L-glutamate + Ammonium → ADP + L-glutamine + H+ + phosphate in the cytosol. Glutamine Synthetase (EC 6.3.1.2), encoded by 760801.3.489_18.peg.
- 2 L-glutamate + NADP+ ⇌ 2-Oxoglutarate + L-glutamine + H+ + NADPH in the cytosol. L-Glutamate:NADP+ oxidoreductase (transaminating) (EC 1.4.1.13), encoded by unknown gene and CN68_RS10145.
- L-glutamate + H2O + NADP+ ⇌ 2-Oxoglutarate + H+ + NADPH + Ammonium in the cytosol. glutamate dehydrogenase (NADP) (EC 1.4.1.4), encoded by 760801.3.883_8.peg.
- 1-Pyrroline-5-carboxylate + 2 H2O + NAD+ → L-glutamate + H+ + NADH in the cytosol. 1-pyrroline-5-carboxylate dehydrogenase (EC 1.5.1.12), no gene assigned.